CP050291 (sDiegoMart/coralme): Transport, Inner Membrane
Organism: an organism or community that the file does not name
160 reactions and 146 genes.
The model file names no subsystems; reactions are grouped by the subsystem or pathway that their identifiers have in BiGG, VMH, KEGG or MetaCyc, so a group may be only a fragment of its pathway.

1. 2-Acyl-sn-glycero-3-phosphoethanolamine (n-C14:0) transporter via facilitated diffusion (periplasm)
   2-Acyl-sn-glycero-3-phosphoethanolamine (n-C14:0) [periplasm] -> 2-Acyl-sn-glycero-3-phosphoethanolamine (n-C14:0) [cytosol]
   Genes: G_PA14_21750

2. 2-Acyl-sn-glycero-3-phosphoethanolamine (n-C14:1) transporter via facilitated diffusion (periplasm)
   2-Acyl-sn-glycero-3-phosphoethanolamine (n-C14:1) [periplasm] -> 2-Acyl-sn-glycero-3-phosphoethanolamine (n-C14:1) [cytosol]
   Genes: G_PA14_21750

3. 2-Acyl-sn-glycero-3-phosphoglycerol (n-C14:0) transporter via facilitated diffusion (periplasm)
   2-Acyl-sn-glycero-3-phosphoglycerol (n-C14:0) [periplasm] -> 2-Acyl-sn-glycero-3-phosphoglycerol (n-C14:0) [cytosol]
   Genes: G_PA14_21750

4. 2-Acyl-sn-glycero-3-phosphoglycerol (n-C14:1) transporter via facilitated diffusion (periplasm)
   2-Acyl-sn-glycero-3-phosphoglycerol (n-C14:1) [periplasm] -> 2-Acyl-sn-glycero-3-phosphoglycerol (n-C14:1) [cytosol]
   Genes: G_PA14_21750

5. 3,4DHBZ1t LPAREN pp RPAREN
   H+ [periplasm] + 3,4-Dihydroxybenzoate [periplasm] <-> H+ [cytosol] + 3,4-Dihydroxybenzoate [cytosol]
   Genes: G_PA14_02900

6. H+/Isovalerate symport (periplasm)
   H+ [periplasm] + 3-Methylbutanoic acid [periplasm] -> H+ [cytosol] + 3-Methylbutanoic acid [cytosol]

7. 3OXOADPt LPAREN pp RPAREN
   H+ [periplasm] + 3-Oxoadipate [periplasm] <-> H+ [cytosol] + 3-Oxoadipate [cytosol]
   Genes: G_PA14_02810

8. 4-aminobutyrate transport in via proton symport (periplasm)
   H+ [periplasm] + 4-Aminobutanoate [periplasm] -> H+ [cytosol] + 4-Aminobutanoate [cytosol]
   Genes: G_PA14_01580

9. Na+/Acetate symport (periplasm)
   Sodium [periplasm] + Acetate [periplasm] <-> Sodium [cytosol] + Acetate [cytosol]
   Genes: G_PA14_22350

10. Adenine transport via proton symport (reversible) (periplasm)
   H+ [periplasm] + Adenine [periplasm] <-> H+ [cytosol] + Adenine [cytosol]
   Genes: G_PA14_62440

11. 2-oxoglutarate reversible transport via symport (periplasm)
   H+ [periplasm] + 2-Oxoglutarate [periplasm] <-> H+ [cytosol] + 2-Oxoglutarate [cytosol]
   Genes: G_PA14_72960

12. L-alanine transport via ABC system (periplasm)
   ATP [cytosol] + H2O [cytosol] + L-Alanine [periplasm] -> ADP [cytosol] + Phosphate [cytosol] + H+ [cytosol] + L-Alanine [cytosol]
   Genes: G_PA14_09180 or (G_PA14_09180 and G_PA14_64280)

13. D-alanyl-D-alanine (DalaDala) transport via ABC system (periplasm)
   ATP [cytosol] + H2O [cytosol] + D-Alanyl-D-alanine [periplasm] -> ADP [cytosol] + Phosphate [cytosol] + H+ [cytosol] + D-Alanyl-D-alanine [cytosol]
   Genes: (G_PA14_58420 or G_PA14_58350) and G_PA14_58440 and G_PA14_58450 and G_PA14_58470 and G_PA14_58490

14. L-alanine transport in via sodium symport (periplasm)
   Sodium [periplasm] + L-Alanine [periplasm] -> Sodium [cytosol] + L-Alanine [cytosol]
   Genes: G_PA14_35460

15. Allantoin transport in via proton symport (periplasm)
   H+ [periplasm] + Allantoin [periplasm] <-> H+ [cytosol] + Allantoin [cytosol]
   Genes: G_PA14_06230

16. L-arabinose transport via proton antiport (periplasm)
   H+ [periplasm] + L-Arabinose [cytosol] -> H+ [cytosol] + L-Arabinose [periplasm]
   Genes: G_PA14_10750

17. L-aspartate transport via ABC system (periplasm), EC 3.6.3.21, 3.6.3.-
   ATP [cytosol] + H2O [cytosol] + L-Aspartate [periplasm] -> ADP [cytosol] + Phosphate [cytosol] + H+ [cytosol] + L-Aspartate [cytosol]
   Genes: G_PA14_46910 and G_PA14_46920 and G_PA14_46950 and G_PA14_46930

18. Butanesulfonate transport via ABC system (periplasm), EC 3.6.3.-, 3.6.3.36
   ATP [cytosol] + H2O [cytosol] + Butanesulfonate [periplasm] -> ADP [cytosol] + Phosphate [cytosol] + H+ [cytosol] + Butanesulfonate [cytosol]
   Genes: G_PA14_19540 and G_PA14_19580 and G_PA14_19570

19. Butyrate transport via proton symport, reversible (periplasm)
   H+ [periplasm] + Butyrate (n-C4:0) [periplasm] <-> H+ [cytosol] + Butyrate (n-C4:0) [cytosol]
   Genes: G_PA14_38610

20. L-Cysteinylglycine (Cys-Gly) transport via ABC system (periplasm)
   ATP [cytosol] + H2O [cytosol] + Cys-Gly [periplasm] -> ADP [cytosol] + Phosphate [cytosol] + H+ [cytosol] + Cys-Gly [cytosol]
   Genes: (G_PA14_58420 or G_PA14_58350) and G_PA14_58440 and G_PA14_58450 and G_PA14_58470 and G_PA14_58490

21. Choline transport via ABC system (periplasm), EC 3.6.3.32
   ATP [cytosol] + H2O [cytosol] + Choline [periplasm] -> ADP [cytosol] + Phosphate [cytosol] + H+ [cytosol] + Choline [cytosol]
   Genes: G_PA14_71000 and G_PA14_71020 and G_PA14_71030

22. Choline transport via proton symport (periplasm)
   H+ [periplasm] + Choline [periplasm] -> H+ [cytosol] + Choline [cytosol]
   Genes: G_PA14_12990 or G_PA14_70980

23. Citrate proton symport periplasm
   H+ [periplasm] + Citrate [periplasm] -> H+ [cytosol] + Citrate [cytosol]
   Genes: G_PA14_72170

24. CO2 transporter via diffusion (periplasm)
   CO2 [periplasm] <-> CO2 [cytosol]
   Genes: G_PA_s0001

25. L-carnitine outward transport (H+ antiport)
   H+ [periplasm] + L-Carnitine [periplasm] <-> H+ [cytosol] + L-Carnitine [cytosol]
   Genes: G_PA14_56470

26. Chromate transport via ABC system (periplasm), EC 3.6.3.25
   ATP [cytosol] + H2O [cytosol] + Chromate [periplasm] -> ADP [cytosol] + Phosphate [cytosol] + H+ [cytosol] + Chromate [cytosol]
   Genes: (G_PA14_03650 and G_PA14_03700 and G_PA14_03680 and G_PA14_03670) or (G_PA14_03650 and G_PA14_03680 and G_PA14_03670 and G_PA14_45110)

27. Cytosine transport in via proton symport (periplasm)
   H+ [periplasm] + Cytosine [periplasm] -> H+ [cytosol] + Cytosine [cytosol]
   Genes: G_PA14_46100 or G_PA14_67340

28. Cronobetaine outward transport (H+ antiport)
   H+ [periplasm] + Crotonobetaine [periplasm] <-> H+ [cytosol] + Crotonobetaine [cytosol]
   Genes: G_PA14_56470

29. Cyanate transport via proton symport (periplasm)
   H+ [periplasm] + Cyanate [periplasm] -> H+ [cytosol] + Cyanate [cytosol]
   Genes: G_PA14_32330

30. D-alanine transport in via proton symport (periplasm)
   H+ [periplasm] + D-Alanine [periplasm] -> H+ [cytosol] + D-Alanine [cytosol]

31. D-arabinose transport via proton antiport (periplasm)
   H+ [periplasm] + D Arabinose [cytosol] -> H+ [cytosol] + D Arabinose [periplasm]
   Genes: G_PA14_10750

32. D-lactate transport via proton symport (periplasm), EC 2.7.8.-
   H+ [periplasm] + D-Lactate [periplasm] <-> H+ [cytosol] + D-Lactate [cytosol]
   Genes: G_PA14_63080

33. Deoxy D ribose transport via proton symport periplasm
   H+ [periplasm] + Deoxyribose [periplasm] <-> H+ [cytosol] + Deoxyribose [cytosol]

34. Ethanesulfonate transport via ABC system (periplasm), EC 3.6.3.-, 3.6.3.36
   ATP [cytosol] + H2O [cytosol] + Ethanesulfonate [periplasm] -> ADP [cytosol] + Phosphate [cytosol] + H+ [cytosol] + Ethanesulfonate [cytosol]
   Genes: G_PA14_19540 and G_PA14_19580 and G_PA14_19570

35. Ethanol reversible transport via diffusion (periplasm)
   Ethanol [periplasm] <-> Ethanol [cytosol]
   Genes: G_PA_s0001

36. Enterochelin transport2 via ABC system periplasm
   ATP [cytosol] + H2O [cytosol] + Enterochelin [cytosol] -> ADP [cytosol] + Phosphate [cytosol] + H+ [cytosol] + Enterochelin [periplasm]

37. Enterochelin transport (secretion)
   H+ [periplasm] + Enterochelin [cytosol] -> H+ [cytosol] + Enterochelin [periplasm]
   Genes: G_PA14_61170

38. Fumarate transport via proton symport (2 H) (periplasm)
   2 H+ [periplasm] + Fumarate [periplasm] -> 2 H+ [cytosol] + Fumarate [cytosol]
   Genes: G_PA14_01460 or G_PA14_49130

39. Sn-glycerol-3-phosphocholine transport via ABC system (periplasm)
   ATP [cytosol] + H2O [cytosol] + Sn-Glycero-3-phosphocholine [periplasm] -> ADP [cytosol] + Phosphate [cytosol] + H+ [cytosol] + Sn-Glycero-3-phosphocholine [cytosol]

40. Sn-glycerol-3-phosphoethanolamine transport via ABC system (periplasm)
   ATP [cytosol] + H2O [cytosol] + Sn-Glycero-3-phosphoethanolamine [periplasm] -> ADP [cytosol] + Phosphate [cytosol] + H+ [cytosol] + Sn-Glycero-3-phosphoethanolamine [cytosol]

41. Sn-glycerol-3-phosphoglycerol transport via ABC system (periplasm)
   ATP [cytosol] + H2O [cytosol] + Glycerophosphoglycerol [periplasm] -> ADP [cytosol] + Phosphate [cytosol] + H+ [cytosol] + Glycerophosphoglycerol [cytosol]

42. Sn-glycerol-3-phosphoethanolamine transport via ABC system (periplasm)
   ATP [cytosol] + H2O [cytosol] + Sn-Glycero-3-phospho-1-inositol [periplasm] -> ADP [cytosol] + Phosphate [cytosol] + H+ [cytosol] + Sn-Glycero-3-phospho-1-inositol [cytosol]

43. Sn-glycerol-3-phosphoserine transport via ABC system (periplasm)
   ATP [cytosol] + H2O [cytosol] + Glycerophosphoserine [periplasm] -> ADP [cytosol] + Phosphate [cytosol] + H+ [cytosol] + Glycerophosphoserine [cytosol]

44. D-galactose transport via ABC system (periplasm), EC 3.6.3.17
   ATP [cytosol] + H2O [cytosol] + D-Galactose [periplasm] -> ADP [cytosol] + Phosphate [cytosol] + H+ [cytosol] + D-Galactose [cytosol]

45. D-galacturonate transport via proton symport, reversible (periplasm)
   H+ [periplasm] + D-Galacturonate [periplasm] <-> H+ [cytosol] + D-Galacturonate [cytosol]
   Genes: G_PA14_52810 and G_PA14_52840 and G_PA14_52820

46. D-glucose transport via ABC system (periplasm), EC 3.6.3.17
   ATP [cytosol] + H2O [cytosol] + D-Glucose [periplasm] -> ADP [cytosol] + Phosphate [cytosol] + D-Glucose [cytosol] + H+ [cytosol]
   Genes: G_PA14_22980 and G_PA14_22990 and G_PA14_23000 and G_PA14_23010

47. D-gluconate transport via proton symport, reversible (periplasm)
   H+ [periplasm] + D-Gluconate [periplasm] <-> H+ [cytosol] + D-Gluconate [cytosol]
   Genes: G_PA14_34630

48. D-glucuronate transport via proton symport, reversible (periplasm)
   H+ [periplasm] + D-Glucuronate [periplasm] <-> H+ [cytosol] + D-Glucuronate [cytosol]
   Genes: G_PA14_52810 and G_PA14_52840 and G_PA14_52820

49. L-glutamate transport via ABC system (periplasm), EC 3.6.3.21, 3.6.3.-
   ATP [cytosol] + H2O [cytosol] + L-Glutamate [periplasm] -> ADP [cytosol] + L-Glutamate [cytosol] + Phosphate [cytosol] + H+ [cytosol]
   Genes: G_PA14_46910 and G_PA14_46920 and G_PA14_46950 and G_PA14_46930

50. Glyceraldehyde facilitated diffusion (periplasm)
   D-Glyceraldehyde [periplasm] <-> D-Glyceraldehyde [cytosol]
   Genes: G_PA14_17980

51. Glycine betaine transport via ABC system (periplasm), EC 3.6.3.32
   ATP [cytosol] + H2O [cytosol] + Glycine betaine [periplasm] -> ADP [cytosol] + Phosphate [cytosol] + H+ [cytosol] + Glycine betaine [cytosol]
   Genes: (G_PA14_71000 and G_PA14_71020 and G_PA14_71030) or (G_PA14_22330 and G_PA14_71000 and G_PA14_71020)

52. Glycine betaine transport via proton symport (periplasm)
   H+ [periplasm] + Glycine betaine [periplasm] -> H+ [cytosol] + Glycine betaine [cytosol]

53. Glycerol transport via channel (periplasm)
   Glycerol [cytosol] <-> Glycerol [periplasm]
   Genes: G_PA14_17980

54. Glycine transport in via proton symport (periplasm)
   H+ [periplasm] + Glycine [periplasm] -> H+ [cytosol] + Glycine [cytosol]
   Genes: G_PA14_54040

55. Glycine transport in via sodium symport (periplasm)
   Sodium [periplasm] + Glycine [periplasm] -> Sodium [cytosol] + Glycine [cytosol]
   Genes: G_PA14_35460

56. Guanine transport in via proton symport (periplasm)
   H+ [periplasm] + Guanine [periplasm] -> H+ [cytosol] + Guanine [cytosol]
   Genes: G_PA14_44950 or G_PA14_44800 or G_PA14_04610

57. H2O transport via diffusion (periplasm)
   H2O [periplasm] <-> H2O [cytosol]
   Genes: G_PA14_11660 or G_PA_s0001

58. Hydrogen transport diffusion (periplasm)
   H2 [periplasm] <-> H2 [cytosol]

59. Hexanoate transport via proton symport, reversible (periplasm)
   H+ [periplasm] + Hexanoate (n-C6:0) [periplasm] <-> H+ [cytosol] + Hexanoate (n-C6:0) [cytosol]
   Genes: G_PA14_38610

60. L-homoserineserine efflux via proton symport
   H+ [periplasm] + L-Homoserine [cytosol] -> H+ [cytosol] + L-Homoserine [periplasm]
   Genes: G_PA14_46700 or G_PA14_69310

61. Isocitrate transport in via proton symport
   H+ [periplasm] + Isocitrate [periplasm] <-> H+ [cytosol] + Isocitrate [cytosol]
   Genes: G_PA14_56470 or G_PA14_72170

62. L-isoleucine transport via ABC system (periplasm)
   ATP [cytosol] + H2O [cytosol] + L-Isoleucine [periplasm] -> ADP [cytosol] + Phosphate [cytosol] + H+ [cytosol] + L-Isoleucine [cytosol]
   Genes: (G_PA14_50560 and G_PA14_50550 and G_PA14_50540 and G_PA14_50530 and G_PA14_50520) or (G_PA14_64860 and G_PA14_64870 and G_PA14_64890 and G_PA14_64900 and G_PA14_64880) or G_PA14_14100

63. L-isoleucine reversible transport via proton symport (periplasm)
   H+ [periplasm] + L-Isoleucine [periplasm] <-> H+ [cytosol] + L-Isoleucine [cytosol]
   Genes: G_PA14_39050

64. Isethionate transport via ABC system (periplasm), EC 3.6.3.-, 3.6.3.36
   ATP [cytosol] + H2O [cytosol] + Isethionic acid [periplasm] -> ADP [cytosol] + Phosphate [cytosol] + H+ [cytosol] + Isethionic acid [cytosol]
   Genes: G_PA14_19540 and G_PA14_19580 and G_PA14_19570

65. Lactose transport via proton aniport (periplasm)
   H+ [periplasm] + Lactose [cytosol] -> H+ [cytosol] + Lactose [periplasm]
   Genes: G_PA14_10750

66. L-cysteate transport via ABC system (periplasm), EC 3.6.3.-
   ATP [cytosol] + H2O [cytosol] + L-Cysteate [periplasm] -> ADP [cytosol] + Phosphate [cytosol] + H+ [cytosol] + L-Cysteate [cytosol]
   Genes: G_PA14_34510 and G_PA14_02330 and G_PA14_12960

67. L-leucine transport via ABC system (periplasm)
   ATP [cytosol] + H2O [cytosol] + L-Leucine [periplasm] -> ADP [cytosol] + Phosphate [cytosol] + H+ [cytosol] + L-Leucine [cytosol]
   Genes: (G_PA14_50560 and G_PA14_50550 and G_PA14_50540 and G_PA14_50530 and G_PA14_50520) or G_PA14_14100 or (G_PA14_64860 and G_PA14_64870 and G_PA14_64890 and G_PA14_64900 and G_PA14_64880)

68. L-leucine reversible transport via proton symport (periplasm)
   H+ [periplasm] + L-Leucine [periplasm] <-> H+ [cytosol] + L-Leucine [cytosol]
   Genes: G_PA14_39050

69. L-lactate reversible transport via proton symport (periplasm), EC 2.7.8.-
   H+ [periplasm] + L-Lactate [periplasm] <-> H+ [cytosol] + L-Lactate [cytosol]
   Genes: G_PA14_63080

70. Malate transport via proton symport (2 H) (periplasm)
   2 H+ [periplasm] + L-Malate [periplasm] -> 2 H+ [cytosol] + L-Malate [cytosol]
   Genes: G_PA14_01460 or G_PA14_49130

71. Methanol reversible transport via diffusion (periplasm)
   Methanol [periplasm] <-> Methanol [cytosol]
   Genes: G_PA_s0001

72. Methanesulfonate transport via ABC system (periplasm), EC 3.6.3.-, 3.6.3.36
   ATP [cytosol] + H2O [cytosol] + Methanesulfonate [periplasm] -> ADP [cytosol] + Phosphate [cytosol] + H+ [cytosol] + Methanesulfonate [cytosol]
   Genes: G_PA14_19540 and G_PA14_19580 and G_PA14_19570

73. Ammonium transport out via K+ antiport (periplasm)
   Ammonium [periplasm] + Potassium [cytosol] -> Ammonium [cytosol] + Potassium [periplasm]
   Genes: G_PA14_69795

74. Oxaloacetate transport via proton symport 2 H  periplasm
   2 H+ [periplasm] + Oxaloacetate [periplasm] -> 2 H+ [cytosol] + Oxaloacetate [cytosol]
   Genes: G_PA14_49130 or G_PA14_01460

75. Orotate transport via proton symport (2 H) (periplasm)
   2 H+ [periplasm] + Orotate [periplasm] -> 2 H+ [cytosol] + Orotate [cytosol]
   Genes: G_PA14_01460 or G_PA14_49130

76. Phosphatidate transport via ABC system (n-C12:0, periplasm), EC 3.6.3.-
   ATP [cytosol] + H2O [cytosol] + 1,2-didodecanoyl-sn-glycerol 3-phosphate [cytosol] -> ADP [cytosol] + Phosphate [cytosol] + H+ [cytosol] + 1,2-didodecanoyl-sn-glycerol 3-phosphate [periplasm]
   Genes: G_PA14_66080

77. Phosphatidate transport via ABC system (n-C14:0, periplasm), EC 3.6.3.-
   ATP [cytosol] + H2O [cytosol] + 1,2-ditetradecanoyl-sn-glycerol 3-phosphate [cytosol] -> ADP [cytosol] + Phosphate [cytosol] + H+ [cytosol] + 1,2-ditetradecanoyl-sn-glycerol 3-phosphate [periplasm]
   Genes: G_PA14_66080

78. Phosphatidate transport via ABC system (n-C14:1, periplasm), EC 3.6.3.-
   ATP [cytosol] + H2O [cytosol] + 1,2-ditetradec-7-enoyl-sn-glycerol 3-phosphate [cytosol] -> ADP [cytosol] + Phosphate [cytosol] + H+ [cytosol] + 1,2-ditetradec-7-enoyl-sn-glycerol 3-phosphate [periplasm]
   Genes: G_PA14_66080

79. Phosphatidate transport via ABC system (n-C16:0, periplasm), EC 3.6.3.-
   ATP [cytosol] + H2O [cytosol] + 1,2-dihexadecanoyl-sn-glycerol 3-phosphate [cytosol] -> ADP [cytosol] + Phosphate [cytosol] + H+ [cytosol] + 1,2-dihexadecanoyl-sn-glycerol 3-phosphate [periplasm]
   Genes: G_PA14_66080

80. Phosphatidate transport via ABC system (n-C16:1, periplasm), EC 3.6.3.-
   ATP [cytosol] + H2O [cytosol] + 1,2-dihexadec-9-enoyl-sn-glycerol 3-phosphate [cytosol] -> ADP [cytosol] + Phosphate [cytosol] + H+ [cytosol] + 1,2-dihexadec-9-enoyl-sn-glycerol 3-phosphate [periplasm]
   Genes: G_PA14_66080

81. Phosphatidate transport via ABC system (n-C18:0, periplasm), EC 3.6.3.-
   ATP [cytosol] + H2O [cytosol] + 1,2-dioctadecanoyl-sn-glycerol 3-phosphate [cytosol] -> ADP [cytosol] + Phosphate [cytosol] + H+ [cytosol] + 1,2-dioctadecanoyl-sn-glycerol 3-phosphate [periplasm]
   Genes: G_PA14_66080

82. Phosphatidate transport via ABC system (n-C18:1, periplasm), EC 3.6.3.-
   ATP [cytosol] + H2O [cytosol] + 1,2-dioctadec-11-enoyl-sn-glycerol 3-phosphate [cytosol] -> ADP [cytosol] + Phosphate [cytosol] + H+ [cytosol] + 1,2-dioctadec-11-enoyl-sn-glycerol 3-phosphate [periplasm]
   Genes: G_PA14_66080

83. Phosphatidylethanolamine transport via ABC system (n-C12:0, periplasm), EC 3.6.3.-
   ATP [cytosol] + H2O [cytosol] + Phosphatidylethanolamine (didodecanoyl, n-C12:0) [cytosol] -> ADP [cytosol] + Phosphate [cytosol] + H+ [cytosol] + Phosphatidylethanolamine (didodecanoyl, n-C12:0) [periplasm]
   Genes: G_PA14_66080

84. Phosphatidylethanolamine transport via ABC system (n-C14:0, periplasm)
   ATP [cytosol] + H2O [cytosol] + Phosphatidylethanolamine (ditetradecanoyl, n-C14:0) [cytosol] -> ADP [cytosol] + Phosphate [cytosol] + H+ [cytosol] + Phosphatidylethanolamine (ditetradecanoyl, n-C14:0) [periplasm]
   Genes: G_PA14_22440 or G_PA14_49970

85. Phosphatidylethanolamine transport via ABC system (n-C14:1, periplasm)
   ATP [cytosol] + H2O [cytosol] + Phosphatidylethanolamine (ditetradec-7-enoyl, n-C14:1) [cytosol] -> ADP [cytosol] + Phosphate [cytosol] + H+ [cytosol] + Phosphatidylethanolamine (ditetradec-7-enoyl, n-C14:1) [periplasm]
   Genes: G_PA14_22440 or G_PA14_49970

86. Phosphatidylethanolamine transport via ABC system (n-C16:0, periplasm), EC 3.6.3.-
   ATP [cytosol] + H2O [cytosol] + Phosphatidylethanolamine (dihexadecanoyl, n-C16:0) [cytosol] -> ADP [cytosol] + Phosphate [cytosol] + H+ [cytosol] + Phosphatidylethanolamine (dihexadecanoyl, n-C16:0) [periplasm]
   Genes: G_PA14_66080

87. Phosphatidylethanolamine transport via ABC system (n-C16:1, periplasm), EC 3.6.3.-
   ATP [cytosol] + H2O [cytosol] + Phosphatidylethanolamine (dihexadec-9enoyl, n-C16:1) [cytosol] -> ADP [cytosol] + Phosphate [cytosol] + H+ [cytosol] + Phosphatidylethanolamine (dihexadec-9enoyl, n-C16:1) [periplasm]
   Genes: G_PA14_66080

88. Phosphatidylethanolamine transport via ABC system (n-C18:0, periplasm), EC 3.6.3.-
   ATP [cytosol] + H2O [cytosol] + Phosphatidylethanolamine (dioctadecanoyl, n-C18:0) [cytosol] -> ADP [cytosol] + Phosphate [cytosol] + H+ [cytosol] + Phosphatidylethanolamine (dioctadecanoyl, n-C18:0) [periplasm]
   Genes: G_PA14_66080

89. Phosphatidylethanolamine transport via ABC system (n-C18:1, periplasm), EC 3.6.3.-
   ATP [cytosol] + H2O [cytosol] + Phosphatidylethanolamine (dioctadec-11-enoyl, n-C18:1) [cytosol] -> ADP [cytosol] + Phosphate [cytosol] + H+ [cytosol] + Phosphatidylethanolamine (dioctadec-11-enoyl, n-C18:1) [periplasm]
   Genes: G_PA14_66080

90. Phosphatidylglycerol transport via ABC system (n-C12:0, periplasm)
   ATP [cytosol] + H2O [cytosol] + Phosphatidylglycerol (didodecanoyl, n-C12:0) [cytosol] -> ADP [cytosol] + Phosphate [cytosol] + H+ [cytosol] + Phosphatidylglycerol (didodecanoyl, n-C12:0) [periplasm]
   Genes: G_PA14_22440 or G_PA14_49970

91. Phosphatidylglycerol transport via ABC system (n-C14:0, periplasm)
   ATP [cytosol] + H2O [cytosol] + Phosphatidylglycerol (ditetradecanoyl, n-C14:0) [cytosol] -> ADP [cytosol] + Phosphate [cytosol] + H+ [cytosol] + Phosphatidylglycerol (ditetradecanoyl, n-C14:0) [periplasm]
   Genes: G_PA14_22440 or G_PA14_49970

92. Phosphatidylglycerol transport via ABC system (n-C14:1, periplasm)
   ATP [cytosol] + H2O [cytosol] + Phosphatidylglycerol (ditetradec-7-enoyl, n-C14:1) [cytosol] -> ADP [cytosol] + Phosphate [cytosol] + H+ [cytosol] + Phosphatidylglycerol (ditetradec-7-enoyl, n-C14:1) [periplasm]
   Genes: G_PA14_22440 or G_PA14_49970

93. Phosphatidylglycerol transport via ABC system (n-C16:0, periplasm), EC 3.6.3.-
   ATP [cytosol] + H2O [cytosol] + Phosphatidylglycerol (dihexadecanoyl, n-C16:0) [cytosol] -> ADP [cytosol] + Phosphate [cytosol] + H+ [cytosol] + Phosphatidylglycerol (dihexadecanoyl, n-C16:0) [periplasm]
   Genes: G_PA14_66080

94. Phosphatidylglycerol transport via ABC system (n-C16:1, periplasm), EC 3.6.3.-
   ATP [cytosol] + H2O [cytosol] + Phosphatidylglycerol (dihexadec-9-enoyl, n-C16:1) [cytosol] -> ADP [cytosol] + Phosphate [cytosol] + H+ [cytosol] + Phosphatidylglycerol (dihexadec-9-enoyl, n-C16:1) [periplasm]
   Genes: G_PA14_66080

95. Phosphatidylglycerol transport via ABC system (n-C18:0, periplasm), EC 3.6.3.-
   ATP [cytosol] + H2O [cytosol] + Phosphatidylglycerol (dioctadecanoyl, n-C18:0) [cytosol] -> ADP [cytosol] + Phosphate [cytosol] + H+ [cytosol] + Phosphatidylglycerol (dioctadecanoyl, n-C18:0) [periplasm]
   Genes: G_PA14_66080

96. Phosphatidylglycerol transport via ABC system (n-C18:1, periplasm), EC 3.6.3.-
   ATP [cytosol] + H2O [cytosol] + Phosphatidylglycerol (dioctadec-11-enoyl, n-C18:1) [cytosol] -> ADP [cytosol] + Phosphate [cytosol] + H+ [cytosol] + Phosphatidylglycerol (dioctadec-11-enoyl, n-C18:1) [periplasm]
   Genes: G_PA14_66080

97. Phosphatidylglycerophosphate transport via ABC system (n-C12:0, periplasm), EC 3.6.3.-
   ATP [cytosol] + H2O [cytosol] + Phosphatidylglycerophosphate (didodecanoyl, n-C12:0) [cytosol] -> ADP [cytosol] + Phosphate [cytosol] + H+ [cytosol] + Phosphatidylglycerophosphate (didodecanoyl, n-C12:0) [periplasm]
   Genes: G_PA14_66080

98. Phosphatidylglycerophosphate transport via ABC system (n-C14:0, periplasm), EC 3.6.3.-
   ATP [cytosol] + H2O [cytosol] + Phosphatidylglycerophosphate (ditetradecanoyl, n-C14:0) [cytosol] -> ADP [cytosol] + Phosphate [cytosol] + H+ [cytosol] + Phosphatidylglycerophosphate (ditetradecanoyl, n-C14:0) [periplasm]
   Genes: G_PA14_66080

99. Phosphatidylglycerophosphate transport via ABC system (n-C14:1, periplasm), EC 3.6.3.-
   ATP [cytosol] + H2O [cytosol] + Phosphatidylglycerophosphate (ditetradec-7-enoyl, n-C14:1) [cytosol] -> ADP [cytosol] + Phosphate [cytosol] + H+ [cytosol] + Phosphatidylglycerophosphate (ditetradec-7-enoyl, n-C14:1) [periplasm]
   Genes: G_PA14_66080

100. Phosphatidylglycerophosphate transport via ABC system (n-C16:0, periplasm), EC 3.6.3.-
   ATP [cytosol] + H2O [cytosol] + Phosphatidylglycerophosphate (dihexadecanoyl, n-C16:0) [cytosol] -> ADP [cytosol] + Phosphate [cytosol] + H+ [cytosol] + Phosphatidylglycerophosphate (dihexadecanoyl, n-C16:0) [periplasm]
   Genes: G_PA14_66080

101. Phosphatidylglycerophosphate transport via ABC system (n-C16:1, periplasm), EC 3.6.3.-
   ATP [cytosol] + H2O [cytosol] + Phosphatidylglycerophosphate (dihexadec-9-enoyl, n-C16:1) [cytosol] -> ADP [cytosol] + Phosphate [cytosol] + H+ [cytosol] + Phosphatidylglycerophosphate (dihexadec-9-enoyl, n-C16:1) [periplasm]
   Genes: G_PA14_66080

102. Phosphatidylglycerophosphate transport via ABC system (n-C18:0, periplasm), EC 3.6.3.-
   ATP [cytosol] + H2O [cytosol] + Phosphatidylglycerophosphate (dioctadecanoyl, n-C18:0) [cytosol] -> ADP [cytosol] + Phosphate [cytosol] + H+ [cytosol] + Phosphatidylglycerophosphate (dioctadecanoyl, n-C18:0) [periplasm]
   Genes: G_PA14_66080

103. Phosphatidylglycerophosphate transport via ABC system (n-C18:1, periplasm), EC 3.6.3.-
   ATP [cytosol] + H2O [cytosol] + Phosphatidylglycerophosphate (dioctadec-11-enoyl, n-C18:1) [cytosol] -> ADP [cytosol] + Phosphate [cytosol] + H+ [cytosol] + Phosphatidylglycerophosphate (dioctadec-11-enoyl, n-C18:1) [periplasm]
   Genes: G_PA14_66080

104. Protoheme transport via ABC system (periplasm), EC 3.6.3.41
   ATP [cytosol] + H2O [cytosol] + Protoheme [cytosol] -> ADP [cytosol] + Phosphate [cytosol] + H+ [cytosol] + Protoheme [periplasm]
   Genes: G_PA14_45380 and G_PA14_45370 and G_PA14_45350

105. L-phenylalanine reversible transport via proton symport (periplasm)
   H+ [periplasm] + L-Phenylalanine [periplasm] <-> H+ [cytosol] + L-Phenylalanine [cytosol]
   Genes: G_PA14_53050 or G_PA14_53050

106. 3-phenylpropionate transport via proton symport, reversible (periplasm)
   H+ [periplasm] + Phenylpropanoate [periplasm] <-> H+ [cytosol] + Phenylpropanoate [cytosol]
   Genes: G_PA14_42750

107. L-proline transport via ABC system (periplasm), EC 3.6.3.32
   ATP [cytosol] + H2O [cytosol] + L-Proline [periplasm] -> ADP [cytosol] + Phosphate [cytosol] + H+ [cytosol] + L-Proline [cytosol]
   Genes: (G_PA14_67270 and G_PA14_67280 and G_PA14_67300) or (G_PA14_13580 and G_PA14_13590) or (G_PA14_70980 and G_PA14_71000 and G_PA14_71020 and G_PA14_71030)

108. L-Prolinylglycine (Pro-Gly) transport via ABC system (periplasm)
   ATP [cytosol] + H2O [cytosol] + L-Prolinylglycine [periplasm] -> ADP [cytosol] + Phosphate [cytosol] + H+ [cytosol] + L-Prolinylglycine [cytosol]
   Genes: (G_PA14_58420 or G_PA14_58350) and G_PA14_58440 and G_PA14_58450 and G_PA14_58470 and G_PA14_58490

109. Na+/Proline-L symporter (periplasm)
   Sodium [periplasm] + L-Proline [periplasm] -> Sodium [cytosol] + L-Proline [cytosol]
   Genes: G_PA14_46110 or G_PA14_54150

110. Putrescine transport via ABC system (periplasm), EC 3.6.3.31
   ATP [cytosol] + H2O [cytosol] + Putrescine [periplasm] -> ADP [cytosol] + Phosphate [cytosol] + H+ [cytosol] + Putrescine [cytosol]
   Genes: (G_PA14_07870 and G_PA14_07860 and G_PA14_07890 and G_PA14_07900 and G_PA14_07870) or (G_PA14_03930 and G_PA14_03940 and G_PA14_03950 and G_PA14_03960) or (G_PA14_03920 and G_PA14_03940 and G_PA14_03950 and G_PA14_03960) or (G_PA14_03940 and G_PA14_03950 and G_PA14_03960) or (G_PA14_03940 and G_PA14_03950 and G_PA14_03960) or (G_PA14_29090 and G_PA14_03940 and G_PA14_03950 and G_PA14_03960) or (G_PA14_21910 and G_PA14_21930 and G_PA14_21920 and G_PA14_21960)

111. Putrescine transport in via proton symport
   H+ [periplasm] + Putrescine [periplasm] -> H+ [cytosol] + Putrescine [cytosol]
   Genes: G_PA14_38130

112. D-ribose transport via ABC system (periplasm), EC 3.6.3.17
   ATP [cytosol] + H2O [cytosol] + D-Ribose [periplasm] -> ADP [cytosol] + Phosphate [cytosol] + H+ [cytosol] + D-Ribose [cytosol]
   Genes: G_PA14_39320 and G_PA14_39350 and G_PA14_39330

113. Salmochelin S4 transport via ABC system periplasm
   ATP [cytosol] + H2O [cytosol] + Salmochelin-S4 [cytosol] -> ADP [cytosol] + Phosphate [cytosol] + H+ [cytosol] + Salmochelin-S4 [periplasm]

114. L-serine via sodium symport (periplasm)
   Sodium [periplasm] + L-Serine [periplasm] -> Sodium [cytosol] + L-Serine [cytosol]
   Genes: G_PA14_38110

115. Sulfite transport via ABC system (periplasm), EC 3.6.3.25
   ATP [cytosol] + H2O [cytosol] + Sulfite [periplasm] -> ADP [cytosol] + Phosphate [cytosol] + H+ [cytosol] + Sulfite [cytosol]
   Genes: (G_PA14_03650 and G_PA14_03680 and G_PA14_03670 and G_PA14_45110) or (G_PA14_03650 and G_PA14_03700 and G_PA14_03680 and G_PA14_03670)

116. Spermidine transport via ABC system (periplasm), EC 3.6.3.31
   ATP [cytosol] + H2O [cytosol] + Spermidine [periplasm] -> ADP [cytosol] + Phosphate [cytosol] + H+ [cytosol] + Spermidine [cytosol]
   Genes: (G_PA14_07870 and G_PA14_07860 and G_PA14_07890 and G_PA14_07900 and G_PA14_07870) or (G_PA14_03930 and G_PA14_03940 and G_PA14_03950 and G_PA14_03960) or (G_PA14_03920 and G_PA14_03940 and G_PA14_03950 and G_PA14_03960) or (G_PA14_03940 and G_PA14_03950 and G_PA14_03960) or (G_PA14_03940 and G_PA14_03950 and G_PA14_03960) or (G_PA14_29090 and G_PA14_03940 and G_PA14_03950 and G_PA14_03960) or (G_PA14_21910 and G_PA14_21930 and G_PA14_21920 and G_PA14_21960)

117. Succinate transport via proton symport (2 H) (periplasm)
   2 H+ [periplasm] + Succinate [periplasm] -> 2 H+ [cytosol] + Succinate [cytosol]
   Genes: G_PA14_01460 or G_PA14_49130

118. Sulfoacetate transport via ABC system (periplasm), EC 3.6.3.-, 3.6.3.36
   ATP [cytosol] + H2O [cytosol] + Sulfoacetate [periplasm] -> ADP [cytosol] + Phosphate [cytosol] + H+ [cytosol] + Sulfoacetate [cytosol]
   Genes: G_PA14_19540 and G_PA14_19580 and G_PA14_19570

119. Taurine transport via ABC system (periplasm), EC 3.6.3.36, 3.6.3.-
   ATP [cytosol] + H2O [cytosol] + Taurine [periplasm] -> ADP [cytosol] + Phosphate [cytosol] + H+ [cytosol] + Taurine [cytosol]
   Genes: G_PA14_19540 and G_PA14_19580 and G_PA14_19570

120. L-tyrosine reversible transport via proton symport (periplasm)
   H+ [periplasm] + L-Tyrosine [periplasm] <-> H+ [cytosol] + L-Tyrosine [cytosol]
   Genes: G_PA14_38730 or G_PA14_53050 or G_PA14_53050

121. UHBZ1t LPAREN pp RPAREN
   H+ [periplasm] + 4-Hydroxybenzoate [periplasm] <-> H+ [cytosol] + 4-Hydroxybenzoate [cytosol]
   Genes: G_PA14_02900

122. Uridine transport in via proton symport (periplasm)
   H+ [periplasm] + Uridine [periplasm] <-> H+ [cytosol] + Uridine [cytosol]

123. L-valine transport via ABC system (periplasm)
   ATP [cytosol] + H2O [cytosol] + L-Valine [periplasm] -> ADP [cytosol] + Phosphate [cytosol] + H+ [cytosol] + L-Valine [cytosol]
   Genes: (G_PA14_50560 and G_PA14_50550 and G_PA14_50540 and G_PA14_50530 and G_PA14_50520) or (G_PA14_64860 and G_PA14_64870 and G_PA14_64890 and G_PA14_64900 and G_PA14_64880)

124. L-valine reversible transport via proton symport (periplasm)
   H+ [periplasm] + L-Valine [periplasm] <-> H+ [cytosol] + L-Valine [cytosol]
   Genes: G_PA14_39050

125. Xanthine transport in via proton symport (periplasm)
   H+ [periplasm] + Xanthine [periplasm] -> H+ [cytosol] + Xanthine [cytosol]
   Genes: G_PA14_04610 or G_PA14_61480 or G_PA14_44950 or G_PA14_26050

126. Pyruvate reversible transport via proton symport (periplasm)
   H+ [periplasm] + Pyruvate [periplasm] <-> H+ [cytosol] + Pyruvate [cytosol]

127. Ferribactin  ABC system  cytoplasm to periplasm
   ATP [cytosol] + H2O [cytosol] + Ferribactin Pputida KT2440 specific [cytosol] -> ADP [cytosol] + Phosphate [cytosol] + H+ [cytosol] + Ferribactin Pputida KT2440 specific [periplasm]
   Genes: G_PA14_33690

128. KDO(2)-lipid IV A transport via ABC system (periplasm), EC 3.6.3.-
   ATP [cytosol] + H2O [cytosol] + Pseudomonas aeruginosa KDO2-lipidA [cytosol] -> ADP [cytosol] + Phosphate [cytosol] + H+ [cytosol] + Pseudomonas aeruginosa KDO2-lipidA [periplasm]
   Genes: G_PA14_66080

129. Arsenate reversible transport via symport (periplasm)
   H+ [periplasm] + Arsenate [periplasm] <-> H+ [cytosol] + Arsenate [cytosol]
   Genes: G_PA14_55770 or G_PA14_05870

130. Nitrate transport via ABC system (periplasm), EC 3.6.3.26
   ATP [cytosol] + H2O [cytosol] + Nitrate [periplasm] -> ADP [cytosol] + Phosphate [cytosol] + H+ [cytosol] + Nitrate [cytosol]
   Genes: G_PA14_34510 and G_PA14_34500 and G_PA14_34520

131. Butanediol  pasive diffusion
   R R 2 3 Butanediol [periplasm] <-> R R 2 3 Butanediol [cytosol]

132. H2s transport (periplasm)
   Hydrogen sulfide [cytosol] -> Hydrogen sulfide [periplasm]

133. L-methionine transport via ABC system (periplasm)
   ATP [cytosol] + H2O [cytosol] + L-Methionine [periplasm] -> ADP [cytosol] + Phosphate [cytosol] + H+ [cytosol] + L-Methionine [cytosol]
   Genes: (G_PA14_72630 and G_PA14_72620 and G_PA14_72640) or (G_PA14_34260 and G_PA14_34270 and G_PA14_34280)

134. Phosphate transport in via three Na+ symporter (periplasm)
   Phosphate [cytosol] + 3 Sodium [cytosol] -> Phosphate [periplasm] + 3 Sodium [periplasm]
   Genes: G_PA14_72230

135. Uracil transport in via proton symport (periplasm)
   H+ [periplasm] + Uracil [periplasm] -> H+ [cytosol] + Uracil [cytosol]
   Genes: G_PA14_61480 or G_PA14_44950 or G_PA14_04610 or G_PA14_26050

136. Shikimate transport in via proton symport (periplasm)
   H+ [periplasm] + Shikimate [periplasm] -> H+ [cytosol] + Shikimate [cytosol]

137. Sulfate transport via sodium symport
   Sodium [periplasm] + Sulfate [periplasm] -> Sodium [cytosol] + Sulfate [cytosol]
   Genes: G_PA14_14360

138. Adenosine transport in via proton symport (periplasm)
   H+ [periplasm] + Adenosine [periplasm] -> H+ [cytosol] + Adenosine [cytosol]

139. Na+/Propionate symporter (periplasm)
   Sodium [periplasm] + Propionate (n-C3:0) [periplasm] -> Sodium [cytosol] + Propionate (n-C3:0) [cytosol]

140. OxalateH antiporter  periplasm
   H+ [periplasm] + Oxalate [cytosol] -> H+ [cytosol] + Oxalate [periplasm]

141. Ethanolamine transport in via proton symport
   H+ [periplasm] + Ethanolamine [periplasm] -> H+ [cytosol] + Ethanolamine [cytosol]
   Genes: G_PA14_11790

142. Acetoacetate transport via proton symport  (periplasm)
   H+ [periplasm] + Acetoacetate [periplasm] <-> H+ [cytosol] + Acetoacetate [cytosol]
   Genes: G_PA14_38610

143. Beta-alanine transport in via proton symport (periplasm)
   H+ [periplasm] + Beta-Alanine [periplasm] -> H+ [cytosol] + Beta-Alanine [cytosol]
   Genes: G_PA14_01580

144. D-fructose transport via PEP:Pyr PTS (periplasm)
   Phosphoenolpyruvate [cytosol] + D-Fructose [periplasm] -> Pyruvate [cytosol] + D-Fructose 1-phosphate [cytosol]
   Genes: G_PA14_18250 and G_PA14_18275

145. L-glutamine transport via ABC system (periplasm), EC 3.6.3.21, 3.6.3.-
   ATP [cytosol] + H2O [cytosol] + L-Glutamine [periplasm] -> ADP [cytosol] + Phosphate [cytosol] + H+ [cytosol] + L-Glutamine [cytosol]
   Genes: (G_PA14_46910 and G_PA14_46920 and G_PA14_46950 and G_PA14_46930) or (G_PA14_67030 and G_PA14_67040 and G_PA14_67050)

146. Sucrose transport via PEP:Pyr  (periplasm)
   Phosphoenolpyruvate [cytosol] + Sucrose [periplasm] -> Pyruvate [cytosol] + Sucrose 6-phosphate [cytosol]

147. Toluene transport via diffusion
   Toluene [periplasm] <-> Toluene [cytosol]

148. L-arginine transport via ABC system (periplasm), EC 3.6.3.21, 3.6.3.-
   ATP [cytosol] + H2O [cytosol] + L-Arginine [periplasm] -> ADP [cytosol] + Phosphate [cytosol] + H+ [cytosol] + L-Arginine [cytosol]
   Genes: G_PA14_26210 and G_PA14_52770 and G_PA14_52780 and G_PA14_52790

149. Arginine/ornithine antiporter (periplasm)
   Ornithine [cytosol] + L-Arginine [periplasm] <-> L-Arginine [cytosol] + Ornithine [periplasm]
   Genes: G_PA14_68300

150. L-arginine transport out via proton antiport (cytoplasm to periplasm)
   H+ [periplasm] + L-Arginine [cytosol] -> H+ [cytosol] + L-Arginine [periplasm]
   Genes: G_PA14_65850

151. Ornithine transport via ABC system (periplasm), EC 3.6.3.21, 3.6.3.-
   ATP [cytosol] + H2O [cytosol] + Ornithine [periplasm] -> ADP [cytosol] + Phosphate [cytosol] + H+ [cytosol] + Ornithine [cytosol]
   Genes: (G_PA14_26210 and G_PA14_52770 and G_PA14_52780 and G_PA14_52790) or (G_PA14_68090 and G_PA14_68080 and G_PA14_68070 and G_PA14_68060)

152. Glutathione export via ABC system (cytoplasm to periplasm)
   ATP [cytosol] + H2O [cytosol] + Reduced glutathione [cytosol] -> ADP [cytosol] + Phosphate [cytosol] + H+ [cytosol] + Reduced glutathione [periplasm]

153. Reduced glutathione via ABC system (periplasm)
   ATP [cytosol] + H2O [cytosol] + Reduced glutathione [periplasm] -> ADP [cytosol] + Phosphate [cytosol] + H+ [cytosol] + Reduced glutathione [cytosol]

154. L-lysine transport via ABC system (periplasm), EC 3.6.3.21, 3.6.3.-
   ATP [cytosol] + H2O [cytosol] + L-Lysine [periplasm] -> ADP [cytosol] + Phosphate [cytosol] + H+ [cytosol] + L-Lysine [cytosol]
   Genes: (G_PA14_26210 and G_PA14_52770 and G_PA14_52780 and G_PA14_52790) or (G_PA14_68090 and G_PA14_68080 and G_PA14_68070 and G_PA14_68060)

155. L-lysine transport out via proton antiport (cytoplasm to periplasm)
   H+ [periplasm] + L-Lysine [cytosol] -> H+ [cytosol] + L-Lysine [periplasm]
   Genes: G_PA14_56770

156. Melibiose transport in via symport (periplasm)
   H+ [periplasm] + Melibiose [periplasm] -> H+ [cytosol] + Melibiose [cytosol]

157. Melibiose transport in via antiport (periplasm)
   H+ [periplasm] + Melibiose [cytosol] -> H+ [cytosol] + Melibiose [periplasm]
   Genes: G_PA14_10750

158. L-threonine transport via ABC system (periplasm)
   ATP [cytosol] + H2O [cytosol] + L-Threonine [periplasm] -> ADP [cytosol] + Phosphate [cytosol] + H+ [cytosol] + L-Threonine [cytosol]
   Genes: G_PA14_50560 and G_PA14_50550 and G_PA14_50540 and G_PA14_50530 and G_PA14_50520

159. L-threonine efflux transport via proton antiport (periplasm)
   H+ [periplasm] + L-Threonine [cytosol] -> H+ [cytosol] + L-Threonine [periplasm]
   Genes: G_PA14_46700

160. L-threonine  via sodium symport (periplasm)
   Sodium [periplasm] + L-Threonine [periplasm] -> Sodium [cytosol] + L-Threonine [cytosol]
   Genes: G_PA14_38110